Cardiolipin Biosynthesis CL(8:0/8:0/11:0/16:0) (SMP0345401)

Organism: Mus musculus
Category: Metabolite Pathway / Metabolic

Description:
Cardiolipin (CL) is an important component of the inner mitochondrial membrane where it constitutes about 20% of the total lipid composition. It is essential for the optimal function of numerous enzymes that are involved in mitochondrial energy metabolism (Wikipedia). Cardiolipin biosynthesis occurs mainly in the mitochondria, but there also exists an alternative synthesis route for CDP-diacylglycerol that takes place in the endoplasmic reticulum. This second route may supplement this pathway. All membrane-localized enzymes are coloured dark green in the image. First, dihydroxyacetone phosphate (or glycerone phosphate) from glycolysis is used by the cytosolic enzyme glycerol-3-phosphate dehydrogenase [NAD(+)] to synthesize sn-glycerol 3-phosphate. Second, the mitochondrial outer membrane enzyme glycerol-3-phosphate acyltransferase esterifies an acyl-group to the sn-1 position of sn-glycerol 3-phosphate to form 1-acyl-sn-glycerol 3-phosphate (lysophosphatidic acid or LPA). Third, the enzyme 1-acyl-sn-glycerol-3-phosphate acyltransferase converts LPA into phosphatidic acid (PA or 1,2-diacyl-sn-glycerol 3-phosphate) by esterifying an acyl-group to the sn-2 position of the glycerol backbone. PA is then transferred to the inner mitochondrial membrane to continue cardiolipin synthesis. Fourth, magnesium-dependent phosphatidate cytidylyltransferase catalyzes the conversion of PA into CDP-diacylglycerol. Fifth, CDP-diacylglycerol--glycerol-3-phosphate 3-phosphatidyltransferase synthesizes phosphatidylglycerophosphate (PGP). Sixth, phosphatidylglycerophosphatase and protein-tyrosine phosphatase dephosphorylates PGP to form phosphatidylglycerol (PG). Last, cardiolipin synthase catalyzes the synthesis of cardiolipin by transferring a phosphatidyl group from a second CDP-diacylglycerol to PG. It requires a divalent metal cation cofactor.

Reactions among these elements:
1. Dihydroxyacetone phosphate + NADH => Glycerol 3-phosphate + NAD; catalysed by Glycerol-3-phosphate dehydrogenase [NAD(+)], cytoplasmic (Gpd1)
2. Octanoyl-CoA + Glycerol 3-phosphate => Coenzyme A + LysoPA(8:0/0:0); catalysed by Glycerol-3-phosphate acyltransferase (Gpam)
3. LysoPA(8:0/0:0) + Octanoyl-CoA => Coenzyme A + PA(8:0/8:0); catalysed by 1-Acyl-sn-glycerol-3-phosphate acyltransferase epsilon

Proteins:
Glycerol-3-phosphate dehydrogenase [NAD(+)], cytoplasmic (Gpd1, P13707); Glycerol-3-phosphate dehydrogenase [NAD(+)], cytoplasmic (Gpd1, Q5DTS5); 1-Acyl-sn-glycerol-3-phosphate acyltransferase epsilon (Agpat5, Q9D1E8); 1-acyl-sn-glycerol-3-phosphate acyltransferase epsilon (Agpat5, Q8CGN6); Phosphatidate cytidylyltransferase 2 (Cds2, Q99L43); Phosphatidate cytidylyltransferase 2 (Cds2, Q6NSU1); CDP-diacylglycerol--glycerol-3-phosphate 3-phosphatidyltransferase, mitochondrial (Pgs1, Q8BHF7); CDP-diacylglycerol--glycerol-3-phosphate 3-phosphatidyltransferase, mitochondrial (Pgs1, Q8R4R7); Phosphatidylglycerophosphatase and protein-tyrosine phosphatase 1 (Ptpmt1, Q66GT5); Phosphatidylglycerophosphatase and protein-tyrosine phosphatase 1 (Ptpmt1, Q9D622); Glycerol-3-phosphate acyltransferase; Cardiolipin synthase

Genes in the diagram:
Gpam, Crls1

Metabolites:
Coenzyme A; Cytidine monophosphate; Cytidine triphosphate; Dihydroxyacetone phosphate; Glycerol 3-phosphate; Hydrogen Ion; LysoPA(8:0/0:0); NAD; NADH; Octanoyl-CoA; PA(8:0/8:0); PG(16:0/16:0); Phosphate; Pyrophosphate; Water

References:
PMID 3027100, PMID 3755721, PMID 3015943, PMID 1721057, PMID 16682971, PMID 16141072